AGORA 1.03 Bradyrhizobium elkanii USDA 76: Tryptophan metabolism
Organism: Bradyrhizobium elkanii USDA 76
14 reactions and 25 genes.

reaction | equation | compartment | EC | gene rule | PMID
5HLTDL: 5-Hydroxy-L-Tryptophan Decarboxy-Lyase | 5-hydroxy-L-tryptophan + proton => carbon dioxide + serotonin(1+) | cytosol | 4.1.1.28 | g.32186.CDS.4526 | -
5HXKYNDCL: 5-Hydroxykynurenamine Decarboxy-Lyase | 5-hydroxykynurenine + proton => 5-Hydroxykynurenamine + carbon dioxide | cytosol | 4.1.1.28 | g.32186.CDS.4526 | -
ACACT1r: Acetyl Coenzyme A C-Acetyltransferase | 2 Acetyl-CoA <=> Acetoacetyl-CoA + Coenzyme A | cytosol | 2.3.1.9 | (g.32186.CDS.8752 or g.32186.CDS.780 or g.32186.CDS.648 or g.32186.CDS.4723 or g.32186.CDS.486 or g.32186.CDS.8095 or g.32186.CDS.4607 or g.32186.CDS.8719 or g.32186.CDS.4013 or g.32186.CDS.7880) or (g.32186.CDS.8095 or g.32186.CDS.7880 or g.32186.CDS.4492 or g.32186.CDS.648 or g.32186.CDS.780 or g.32186.CDS.8752 or g.32186.CDS.4399 or g.32186.CDS.486 or g.32186.CDS.1946 or g.32186.CDS.6396) | -
ANS: anthranilate synthase | chorismate + L-glutamine => anthranilate + L-glutamate(1-) + proton + pyruvate | cytosol | 4.1.3.27 | 398525.3.peg.8200 | -
ANPRT: anthranilate phosphoribosyltransferase | anthranilate + 5-Phospho-alpha-D-ribose 1-diphosphate => Diphosphate + N-(5-Phospho-D-ribosyl)anthranilate | cytosol | 2.4.2.18 | 398525.3.peg.3434 or 398525.3.peg.5794 | -
PRAI: phosphoribosylanthranilate isomerase | N-(5-Phospho-D-ribosyl)anthranilate <=> 1-(2-Carboxyphenylamino)-1-deoxy-D-ribulose 5-phosphate | cytosol | 5.3.1.24 | 398525.3.peg.1412 | -
IGPS: indole-3-glycerol-phosphate synthase | 1-(2-Carboxyphenylamino)-1-deoxy-D-ribulose 5-phosphate + proton => C-(3-Indolyl)-glycerol 3-phosphate + carbon dioxide + Water | cytosol | 4.1.1.48 | 398525.3.peg.5795 | -
TRPS1: tryptophan synthase (indoleglycerol phosphate) | C-(3-Indolyl)-glycerol 3-phosphate + L-serine => Glyceraldehyde 3-phosphate + Water + L-tryptophan | cytosol | 4.2.1.20 | 398525.3.peg.1410 or 398525.3.peg.1411 | -
LTDCL: L-Tryptophan Decarboxy-Lyase | proton + L-tryptophan => carbon dioxide + tryptaminium | cytosol | 4.1.1.28 | g.32186.CDS.4526 | -
L_TRPCOO: Tryptophan 2-monooxygenase | O2 + L-tryptophan <=> carbon dioxide + Water + Indole-3-acetamide | cytosol | - | g.32186.CDS.3927 | -
TRPTA: tryptophan transaminase | 2-Oxoglutarate + L-tryptophan <=> L-glutamate(1-) + Indolepyruvate | cytosol | 2.6.1.27 | 398525.3.peg.415 or 398525.3.peg.7968 | -
TRPS3: tryptophan synthase (indoleglycerol phosphate) | C-(3-Indolyl)-glycerol 3-phosphate => Glyceraldehyde 3-phosphate + Indole | cytosol | 4.1.2.8, 4.2.1.20 | 398525.3.peg.1410 or 398525.3.peg.1411 | -
TRPS2: tryptophan synthase (indole) | Indole + L-serine => Water + L-tryptophan | cytosol | 4.2.1.122, 4.2.1.20 | 398525.3.peg.1410 or 398525.3.peg.1411 | -
ANS2: anthranilate synthase 2 | chorismate + Ammonium => anthranilate + Water + proton + pyruvate | cytosol | 4.1.3.27 | 398525.3.peg.8200 | -